# Cardiolipin Biosynthesis CL(10:0/16:1(11Z)/16:1(9Z)/26:1(9Z)) (PW005360)

Organism: Saccharomyces cerevisiae S288C
Source: YMDB

## Reactions of these enzymes among the pathway's metabolites
1. PA(10:0/16:1(11Z)) + Hydrogen Ion + Cytidine triphosphate => Pyrophosphate + CDP-DG(10:0/16:1(11Z)); enzyme: Phosphatidate cytidylyltransferase (CDS1), Phosphatidate cytidylyltransferase, mitochondrial (TAM41)
2. CDP-DG(10:0/16:1(11Z)) + Glycerol 3-phosphate => PGP(16:0/16:0) + Hydrogen Ion + Cytidine monophosphate; enzyme: CDP-diacylglycerol--glycerol-3-phosphate 3-phosphatidyltransferase (PGS1)
3. PGP(16:0/16:0) + water => phosphate + PG(16:0/16:0); enzyme: Phosphatidylglycerophosphatase GEP4, mitochondrial (GEP4)
4. PG(16:0/16:0) + CDP-DG(16:1(9Z)/26:1(9Z)) => Cytidine monophosphate + Hydrogen Ion + CL(10:0/16:1(11Z)/16:1(9Z)/26:1(9Z)); enzyme: Cardiolipin synthase (CRD1)
5. CL(10:0/16:1(11Z)/16:1(9Z)/26:1(9Z)) => 1-MLCL(0:0/16:0/16:0/16:0); enzyme: Cld1p (N1P9W4)
6. 2-MLCL(16:0/16:0/16:0/0:0) => CL(10:0/16:1(11Z)/16:1(9Z)/26:1(9Z)); enzyme: Taz1p (N1NWI7)

## Proteins
Probable 1-acyl-sn-glycerol-3-phosphate acyltransferase (SLC1, YDL052C, P33333); Glycerol-3-phosphate O-acyltransferase 1 (GPT1, YBL011W, P32784); Glycerol-3-phosphate O-acyltransferase 2 (GPT2, YKR067W, P36148); Lysophospholipid acyltransferase (ALE1, YOR175C, Q08548); CDP-diacylglycerol--glycerol-3-phosphate 3-phosphatidyltransferase (PGS1, YCL004W, P25578); Phosphatidate cytidylyltransferase (CDS1, YBR029C, P38221); Cardiolipin synthase (CRD1, YDL142C, Q07560); Lipase 5 (TGL5, YOR081C, Q12043); Lipase 4 (TGL4, YKR089C, P36165); Phosphatidylglycerophosphatase GEP4, mitochondrial (GEP4, YHR100C, P38812); Taz1p (N1NWI7); Cld1p (N1P9W4); Mitochondrial distribution and morphology protein 35 (MDM35, YKL053C-A, O60200); Mitochondrial distribution and morphology protein 10 (MDM10, YAL010C, P18409); Maintenance of mitochondrial morphology protein 1 (MMM1, YLL006W, P41800); Mitochondrial distribution and morphology protein 34 (MDM34, YGL219C, P53083); Phosphatidate cytidylyltransferase, mitochondrial (TAM41, YGR046W, P53230); Protein UPS1, mitochondrial (UPS1, YLR193C, Q05776); Lysophosphatidic acid:oleoyl-CoA acyltransferase 1 (LOA1, YPR139C, Q06508); Mitochondrial distribution and morphology protein 12 (MDM12, YOL009C, Q92328)

## Metabolites
Coenzyme A; Glycerol 3-phosphate; Pyrophosphate; LPA(16:0/0:0); Cytidine triphosphate; Palmityl-CoA; Dihydroxyacetone phosphate; Cytidine monophosphate; NADPH; NADP; hexadec-2-enoyl-CoA; palmitoyl-CoA; hydron; water; phosphate; PA(16:0/16:1(9Z)); CL(10:0/16:1(11Z)/16:1(9Z)/26:1(9Z)); 1-MLCL(0:0/16:0/16:0/16:0); 2-MLCL(16:0/16:0/16:0/0:0); CDP-DG(10:0/16:1(11Z)); CDP-DG(16:1(9Z)/26:1(9Z)); PA(10:0/16:1(11Z)); PGP(16:0/16:0); PG(16:0/16:0); Glycerone phosphate